KBase model GCF_000750535.1: Glycerophospholipid metabolism
Organism: Weissella ceti
45 reactions and 11 genes.
The model file names no subsystems; reactions are grouped by the subsystem or pathway that their identifiers have in BiGG, VMH, KEGG or MetaCyc, so a group may be only a fragment of its pathway.

reaction | equation | compartment | EC | gene rule | PMID
diacylglycerol kinase (n-C14:1) | ATP + 1,2-Diacyl-sn-glycerol ditetradec-7-enoyl ⇌ ADP + 1,2-ditetradec-7-enoyl-sn-glycerol 3-phosphate | cytosol | 2.7.1.107 | WS105_RS02120 | -
CDP-diacylglycerol synthetase (n-C14:1) | CTP + 1,2-ditetradec-7-enoyl-sn-glycerol 3-phosphate ⇌ PPi + H+ + CDP-1,2-ditetradec-7-enoylglycerol | cytosol | 2.7.7.41 | WS105_RS00685 | -
Phosphatidylglycerol synthase (n-C14:1) | Glycerol-3-phosphate + CDP-1,2-ditetradec-7-enoylglycerol ⇌ CMP + Phosphatidylglycerophosphate ditetradec-7-enoyl | cytosol | 2.7.8.5 | WS105_RS04480 | -
Glycerophosphodiester phosphodiesterase (Glycerophosphoglycerol) | H2O + Glycerophosphoglycerol → H+ + Glycerol-3-phosphate + Glycerol | cytosol | 3.1.4.46 | WS105_RS03205 and WS105_RS02195 | -
sn-Glycerol-3-phosphate:oxygen 2-oxidoreductase | O2 + Glycerol-3-phosphate → H2O2 + Glycerone-phosphate | cytosol | 1.1.3.21 | WS105_RS04195 | -
sn-Glycerol-3-phosphate:NADP+ 2-oxidoreductase | NADP + Glycerol-3-phosphate ⇌ NADPH + H+ + Glycerone-phosphate | cytosol | 1.1.1.94 | WS105_RS01060 | -
sn-Glycerol-3-phosphate:NAD+ 2-oxidoreductase | NAD + Glycerol-3-phosphate ⇌ NADH + H+ + Glycerone-phosphate | cytosol | 1.1.1.8, 1.1.1.94 | WS105_RS01060 | -
glycerol-3-phosphate acyltransferase (C18:0) | H+ + Glycerol-3-phosphate + Octadecanoyl-ACP → ACP + 1-octadecanoyl-sn-glycerol 3-phosphate | cytosol | 2.3.1.15 | WS105_RS02580 and WS105_RS01890 | -
1-octadecanoyl-sn-glycerol 3-phosphate O-acyltransferase (n-C18:0) | 2 H+ + Octadecanoyl-ACP + 1-octadecanoyl-sn-glycerol 3-phosphate → ACP + 1,2-dioctadecanoyl-sn-glycerol 3-phosphate | cytosol | 2.3.1.51 | WS105_RS04320 | -
CDP-diacylglycerol synthetase (n-C18:0) | CTP + 1,2-dioctadecanoyl-sn-glycerol 3-phosphate ⇌ PPi + H+ + CDP-1,2-dioctadecanoylglycerol | cytosol | 2.7.7.41 | WS105_RS00685 | -
Phosphatidylglycerol synthase (n-C18:0) | Glycerol-3-phosphate + CDP-1,2-dioctadecanoylglycerol ⇌ CMP + Phosphatidylglycerophosphate dioctadecanoyl | cytosol | 2.7.8.5 | WS105_RS04480 | -
phosphatidylglycerol phosphate phosphatase (n-C18:0) | H2O + Phosphatidylglycerophosphate dioctadecanoyl → Phosphate + H+ + Phosphatidylglycerol dioctadecanoyl | cytosol | 3.1.3.27 | - | -
Phosphatidylserine syntase (n-C18:0) | L-Serine + CDP-1,2-dioctadecanoylglycerol → CMP + 2 H+ + phosphatidylserine dioctadecanoyl | cytosol | 2.7.8.8 | - | -
Phosphatidylserine decarboxylase (n-C18:0) | 2 H+ + phosphatidylserine dioctadecanoyl → CO2 + phosphatidylethanolamine dioctadecanoyl | cytosol | 4.1.1.65 | - | -
diacylglycerol kinase (n-C18:0) | ATP + 1,2-Diacyl-sn-glycerol dioctadecanoyl ⇌ ADP + 1,2-dioctadecanoyl-sn-glycerol 3-phosphate | cytosol | 2.7.1.107 | WS105_RS02120 | -
Phosphatidylglycerol synthase (n-C16:0) | Glycerol-3-phosphate + CDP-1,2-dihexadecanoylglycerol ⇌ CMP + Phosphatidylglycerophosphate dihexadecanoyl | cytosol | 2.7.8.5 | WS105_RS04480 | -
Phosphatidylglycerol synthase (n-C18:1) | Glycerol-3-phosphate + CDP-1,2-dioctadec-11-enoylglycerol ⇌ CMP + Phosphatidylglycerophosphate dioctadec-11-enoyl | cytosol | 2.7.8.5 | WS105_RS04480 | -
glycerol-3-phosphate acyltransferase (C12:0) | Glycerol-3-phosphate + Dodecanoyl-ACP → ACP + 1-dodecanoyl-sn-glycerol 3-phosphate | cytosol | 2.3.1.15 | WS105_RS02580 and WS105_RS01890 | -
1-tetradecanoyl-sn-glycerol 3-phosphate O-acyltransferase (n-C12:0) | H+ + Dodecanoyl-ACP + 1-dodecanoyl-sn-glycerol 3-phosphate → ACP + 1,2-didodecanoyl-sn-glycerol 3-phosphate | cytosol | 2.3.1.51 | WS105_RS04320 | -
CDP-diacylglycerol synthetase (n-C12:0) | CTP + 1,2-didodecanoyl-sn-glycerol 3-phosphate ⇌ PPi + H+ + CDP-1,2-didodecanoylglycerol | cytosol | 2.7.7.41 | WS105_RS00685 | -
Phosphatidylglycerol synthase (n-C12:0) | Glycerol-3-phosphate + CDP-1,2-didodecanoylglycerol ⇌ CMP + Phosphatidylglycerophosphate didodecanoyl | cytosol | 2.7.8.5 | WS105_RS04480 | -
diacylglycerol kinase (n-C12:0) | ATP + 1,2-Diacyl-sn-glycerol didodecanoyl ⇌ ADP + 1,2-didodecanoyl-sn-glycerol 3-phosphate | cytosol | 2.7.1.107 | WS105_RS02120 | -
glycerol-3-phosphate acyltransferase (C14:0) | Glycerol-3-phosphate + Myristoyl-ACP → ACP + 1-tetradecanoyl-sn-glycerol 3-phosphate | cytosol | 2.3.1.15 | WS105_RS02580 and WS105_RS01890 | -
1-tetradecanoyl-sn-glycerol 3-phosphate O-acyltransferase (n-C14:0) | H+ + Myristoyl-ACP + 1-tetradecanoyl-sn-glycerol 3-phosphate → ACP + 1,2-ditetradecanoyl-sn-glycerol 3-phosphate | cytosol | 2.3.1.51 | WS105_RS04320 | -
CDP-diacylglycerol synthetase (n-C14:0) | CTP + 1,2-ditetradecanoyl-sn-glycerol 3-phosphate ⇌ PPi + H+ + CDP-1,2-ditetradecanoylglycerol | cytosol | 2.7.7.41 | WS105_RS00685 | -
Phosphatidylglycerol synthase (n-C14:0) | Glycerol-3-phosphate + CDP-1,2-ditetradecanoylglycerol ⇌ CMP + Phosphatidylglycerophosphate ditetradecanoyl | cytosol | 2.7.8.5 | WS105_RS04480 | -
diacylglycerol kinase (n-C14:0) | ATP + 1,2-Diacyl-sn-glycerol ditetradecanoyl ⇌ ADP + 1,2-ditetradecanoyl-sn-glycerol 3-phosphate | cytosol | 2.7.1.107 | WS105_RS02120 | -
glycerol-3-phosphate acyltransferase (C18:1) | 2 H+ + Glycerol-3-phosphate + Octadecenoyl-ACP → ACP + 1-octadec-11-enoyl-sn-glycerol 3-phosphate | cytosol | 2.3.1.15 | WS105_RS02580 and WS105_RS01890 | -
1-octadec-7-enoyl-sn-glycerol 3-phosphate O-acyltransferase (n-C18:1) | H+ + Octadecenoyl-ACP + 1-octadec-11-enoyl-sn-glycerol 3-phosphate → ACP + 1,2-dioctadec-11-enoyl-sn-glycerol 3-phosphate | cytosol | 2.3.1.51 | WS105_RS04320 | -
diacylglycerol kinase (n-C18:1) | ATP + 1,2-Diacyl-sn-glycerol dioctadec-11-enoyl ⇌ ADP + 1,2-dioctadec-11-enoyl-sn-glycerol 3-phosphate | cytosol | 2.7.1.107 | WS105_RS02120 | -
CDP-diacylglycerol synthetase (n-C18:1) | CTP + 1,2-dioctadec-11-enoyl-sn-glycerol 3-phosphate ⇌ PPi + H+ + CDP-1,2-dioctadec-11-enoylglycerol | cytosol | 2.7.7.41 | WS105_RS00685 | -
CTP:sn-glycerol-3-phosphate cytidylyltransferase | CTP + Glycerol-3-phosphate ⇌ PPi + CDPglycerol | cytosol | 2.7.7.39 | WS105_RS04430 | -
glycerol-3-phosphate acyltransferase (C14:1) | 2 H+ + Glycerol-3-phosphate + Tetradecenoyl-ACP → ACP + 1-tetradec-7-enoyl-sn-glycerol 3-phosphate | cytosol | 2.3.1.15 | WS105_RS02580 and WS105_RS01890 | -
1-tetradec-7-enoyl-sn-glycerol 3-phosphate O-acyltransferase (n-C14:1) | H+ + Tetradecenoyl-ACP + 1-tetradec-7-enoyl-sn-glycerol 3-phosphate → ACP + 1,2-ditetradec-7-enoyl-sn-glycerol 3-phosphate | cytosol | 2.3.1.51 | WS105_RS04320 | -
glycerol-3-phosphate acyltransferase (C16:1) | 2 H+ + Glycerol-3-phosphate + Hexadecenoyl-ACP → ACP + 1-hexadec-9-enoyl-sn-glycerol 3-phosphate | cytosol | 2.3.1.15 | WS105_RS02580 and WS105_RS01890 | -
1-hexadec-7-enoyl-sn-glycerol 3-phosphate O-acyltransferase (n-C16:1) | H+ + Hexadecenoyl-ACP + 1-hexadec-9-enoyl-sn-glycerol 3-phosphate → ACP + 1,2-dihexadec-9-enoyl-sn-glycerol 3-phosphate | cytosol | 2.3.1.51 | WS105_RS04320 | -
CDP-diacylglycerol synthetase (n-C16:1) | CTP + 1,2-dihexadec-9-enoyl-sn-glycerol 3-phosphate ⇌ PPi + H+ + CDP-1,2-dihexadec-9-enoylglycerol | cytosol | 2.7.7.41 | WS105_RS00685 | -
Phosphatidylglycerol synthase (n-C16:1) | Glycerol-3-phosphate + CDP-1,2-dihexadec-9-enoylglycerol ⇌ CMP + Phosphatidylglycerophosphate dihexadec-9-enoyl | cytosol | 2.7.8.5 | WS105_RS04480 | -
diacylglycerol kinase (n-C16:1) | ATP + 1,2-Diacyl-sn-glycerol dihexadec-9-enoyl ⇌ ADP + 1,2-dihexadec-9-enoyl-sn-glycerol 3-phosphate | cytosol | 2.7.1.107 | WS105_RS02120 | -
glycerol-3-phosphate acyltransferase (C16:0) | 2 H+ + Glycerol-3-phosphate + Palmitoyl-ACP → ACP + 1-hexadecanoyl-sn-glycerol 3-phosphate | cytosol | 2.3.1.15 | WS105_RS02580 and WS105_RS01890 | -
1-hexadecanoyl-sn-glycerol 3-phosphate O-acyltransferase (n-C16:0) | H+ + Palmitoyl-ACP + 1-hexadecanoyl-sn-glycerol 3-phosphate → ACP + 1,2-dihexadecanoyl-sn-glycerol 3-phosphate | cytosol | 2.3.1.51 | WS105_RS04320 | -
diacylglycerol kinase (n-C16:0) | ATP + 1,2-Diacyl-sn-glycerol dihexadecanoyl ⇌ ADP + 1,2-dihexadecanoyl-sn-glycerol 3-phosphate | cytosol | 2.7.1.107 | WS105_RS02120 | -
CDP-diacylglycerol synthetase (n-C16:0) | CTP + 1,2-dihexadecanoyl-sn-glycerol 3-phosphate ⇌ PPi + H+ + CDP-1,2-dihexadecanoylglycerol | cytosol | 2.7.7.41 | WS105_RS00685 | -
sn-Glycero-3-phosphocholine glycerophosphohydrolase | H2O + Glycerophosphocholine → H+ + Glycerol-3-phosphate + Choline | cytosol | 3.1.4.2, 3.1.4.46 | WS105_RS03205 and WS105_RS02195 | -
sn-Glycero-3-phosphoethanolamine glycerophosphohydrolase | H2O + Glycerophosphoethanolamine → H+ + Glycerol-3-phosphate + Aminoethanol | cytosol | 3.1.4.2, 3.1.4.46 | WS105_RS03205 and WS105_RS02195 | -

Genes: WS105_RS04320, WS105_RS02120, WS105_RS00685, WS105_RS03205, WS105_RS02195, WS105_RS04195, WS105_RS01060, WS105_RS02580, WS105_RS01890, WS105_RS04480, WS105_RS04430